# RNA polymerase - Wolbachia endosymbiont of Drosophila pseudotakahashii
KEGG pathway wev03020
Organism: Wolbachia endosymbiont of Drosophila pseudotakahashii (Prokaryotes > Bacteria > Alphaproteobacteria > Wolbachia)
Genes are placed on KEGG's reference pathway by orthology. The organism may not use every step.
Class: Genetic Information Processing > Transcription

Genes:
  ONI09_00120: DNA-directed RNA polymerase subunit beta/beta' [K13797; EC 2.7.7.6]
  ONI09_02975: DNA-directed RNA polymerase subunit alpha [K03040; EC 2.7.7.6]
  rpoZ (ONI09_06705): DNA-directed RNA polymerase subunit omega [K03060; EC 2.7.7.6]
